Pathway: 2-Oxocarboxylic acid metabolism - Sphingopyxis sp. FD7
KEGG pathway spfd01210
Organism: Sphingopyxis sp. FD7 (Prokaryotes > Bacteria > Alphaproteobacteria > Sphingopyxis)
The steps and any description are KEGG's general ones. This genome's genes are matched to them by orthology.
Only part of this genome's gene assignments is listed here.
Class: Pathway map

[Valine/isoleucine biosynthesis, pyruvate => valine / 2-oxobutanoate => isoleucine (module M00019, complete in this genome)]
1. Pyruvate => (S)-2-Acetolactate. (S)-2-Acetolactate + CO2 <=> 2 Pyruvate (R00226, EC 2.2.1.6). Catalysed by acetolactate synthase I/II/III large subunit: SPYCA_1688; acetolactate synthase I/III small subunit: ilvH (SPYCA_1689).
2. (S)-2-Acetolactate <=> 3-Hydroxy-3-methyl-2-oxobutanoic acid (R05071, EC 1.1.1.86). Catalysed by ketol-acid reductoisomerase: SPYCA_1690.
3. 3-Hydroxy-3-methyl-2-oxobutanoic acid => (R)-2,3-Dihydroxy-3-methylbutanoate. (R)-2,3-Dihydroxy-3-methylbutanoate + NADP+ <=> 3-Hydroxy-3-methyl-2-oxobutanoic acid + NADPH + H+ (R04440, EC 1.1.1.86). Catalysed by ketol-acid reductoisomerase: SPYCA_1690.
Alternative to steps 2-3: (S)-2-Acetolactate => (R)-2,3-Dihydroxy-3-methylbutanoate. (R)-2,3-Dihydroxy-3-methylbutanoate + NADP+ <=> (S)-2-Acetolactate + NADPH + H+ (R04439, EC 1.1.1.86). Catalysed by ketol-acid reductoisomerase: SPYCA_1690.
4. (R)-2,3-Dihydroxy-3-methylbutanoate => 3-Methyl-2-oxobutanoic acid. (R)-2,3-Dihydroxy-3-methylbutanoate <=> 3-Methyl-2-oxobutanoic acid + H2O (R04441, EC 4.2.1.9). Catalysed by dihydroxy-acid dehydratase: ilvD (SPYCA_1088).
5. 3-Methyl-2-oxobutanoic acid <=> L-Valine. L-Valine + 2-Oxoglutarate <=> 3-Methyl-2-oxobutanoic acid + L-Glutamate (R01214, EC 2.6.1.42). Catalysed by branched-chain amino acid aminotransferase: ilvE2 (SPYCA_0201).
6. New starting compound: 2-Oxobutanoate => (S)-2-Aceto-2-hydroxybutanoate. Pyruvate + 2-Oxobutanoate <=> (S)-2-Aceto-2-hydroxybutanoate + CO2 (R08648, EC 2.2.1.6). Catalysed by acetolactate synthase I/II/III large subunit: SPYCA_1688; acetolactate synthase I/III small subunit: ilvH.
7. (S)-2-Aceto-2-hydroxybutanoate <=> (R)-3-Hydroxy-3-methyl-2-oxopentanoate (R05069, EC 1.1.1.86). Catalysed by ketol-acid reductoisomerase: SPYCA_1690.
8. (R)-3-Hydroxy-3-methyl-2-oxopentanoate => (R)-2,3-Dihydroxy-3-methylpentanoate. (R)-2,3-Dihydroxy-3-methylpentanoate + NADP+ <=> (R)-3-Hydroxy-3-methyl-2-oxopentanoate + NADPH + H+ (R05068, EC 1.1.1.86). Catalysed by ketol-acid reductoisomerase: SPYCA_1690.
9. (R)-2,3-Dihydroxy-3-methylpentanoate => (S)-3-Methyl-2-oxopentanoic acid. (R)-2,3-Dihydroxy-3-methylpentanoate <=> (S)-3-Methyl-2-oxopentanoic acid + H2O (R05070, EC 4.2.1.9). Catalysed by dihydroxy-acid dehydratase: ilvD.
10. (S)-3-Methyl-2-oxopentanoic acid <=> L-Isoleucine. L-Isoleucine + 2-Oxoglutarate <=> (S)-3-Methyl-2-oxopentanoic acid + L-Glutamate (R02199, EC 2.6.1.42). Catalysed by branched-chain amino acid aminotransferase: ilvE2.

[Citrate cycle, first carbon oxidation, oxaloacetate => 2-oxoglutarate (module M00010, complete in this genome)]
1. Oxaloacetate + Acetyl-CoA => Citrate. Citrate + CoA <=> Acetyl-CoA + H2O + Oxaloacetate (R00351, EC 2.3.3.1). Catalysed by citrate synthase: gltA (SPYCA_1886), SPYCA_3240.
2. Citrate => Isocitrate. Citrate <=> cis-Aconitate + H2O (R01325, EC 4.2.1.3). Catalysed by aconitate hydratase A / 2-methylisocitrate dehydratase: SPYCA_2237. Then: Isocitrate <=> cis-Aconitate + H2O (R01900, EC 4.2.1.3). Catalysed by aconitate hydratase A / 2-methylisocitrate dehydratase: SPYCA_2237. Alternatively: Citrate <=> Isocitrate (R01324, EC 4.2.1.3). Catalysed by aconitate hydratase A / 2-methylisocitrate dehydratase: SPYCA_2237.
3. Isocitrate => 2-Oxoglutarate. Isocitrate + NADP+ <=> Oxalosuccinate + NADPH + H+ (R01899, EC 1.1.1.42). Catalysed by isocitrate dehydrogenase: SPYCA_0558. Then: Oxalosuccinate <=> 2-Oxoglutarate + CO2 (R00268, EC 1.1.1.42). Catalysed by isocitrate dehydrogenase: SPYCA_0558. Alternatively: Isocitrate + NADP+ <=> 2-Oxoglutarate + CO2 + NADPH + H+ (R00267, EC 1.1.1.42). Catalysed by isocitrate dehydrogenase: SPYCA_0558.

[Ornithine biosynthesis, glutamate => ornithine (module M00028, complete in this genome)]
1. L-Glutamate => N-Acetyl-L-glutamate. Acetyl-CoA + L-Glutamate <=> CoA + N-Acetyl-L-glutamate (R00259, EC 2.3.1.1). Catalysed by glutamate N-acetyltransferase / amino-acid N-acetyltransferase: argJ (SPYCA_0212).
2. N-Acetyl-L-glutamate => N-Acetyl-L-glutamate 5-phosphate. ATP + N-Acetyl-L-glutamate <=> ADP + N-Acetyl-L-glutamate 5-phosphate (R02649, EC 2.7.2.8). Catalysed by acetylglutamate kinase: argB (SPYCA_2551).
3. N-Acetyl-L-glutamate 5-phosphate => N-Acetyl-L-glutamate 5-semialdehyde. N-Acetyl-L-glutamate 5-semialdehyde + Orthophosphate + NADP+ <=> N-Acetyl-L-glutamate 5-phosphate + NADPH + H+ (R03443, EC 1.2.1.38). Catalysed by N-acetyl-gamma-glutamyl-phosphate reductase: SPYCA_2066.
4. N-Acetyl-L-glutamate 5-semialdehyde => N-Acetylornithine. N-Acetylornithine + 2-Oxoglutarate <=> N-Acetyl-L-glutamate 5-semialdehyde + L-Glutamate (R02283, EC 2.6.1.11). Catalysed by acetylornithine/N-succinyldiaminopimelate aminotransferase: argD (SPYCA_1282).
5. N-Acetylornithine => L-Ornithine. N-Acetylornithine + L-Glutamate <=> L-Ornithine + N-Acetyl-L-glutamate (R02282, EC 2.3.1.35). Catalysed by glutamate N-acetyltransferase / amino-acid N-acetyltransferase: argJ.

[Leucine biosynthesis, 2-oxoisovalerate => 2-oxoisocaproate (module M00432, complete in this genome)]
1. 3-Methyl-2-oxobutanoic acid + Acetyl-CoA => alpha-Isopropylmalate. alpha-Isopropylmalate + CoA <=> Acetyl-CoA + 3-Methyl-2-oxobutanoic acid + H2O (R01213, EC 2.3.3.13). Catalysed by 2-isopropylmalate synthase: SPYCA_0832.
2. alpha-Isopropylmalate => (2R,3S)-3-Isopropylmalate. alpha-Isopropylmalate <=> 2-Isopropylmaleate + H2O (R03968, EC 4.2.1.33). Catalysed by 3-isopropylmalate/(R)-2-methylmalate dehydratase large subunit: leuC (SPYCA_0672), SPYCA_2832; 3-isopropylmalate/(R)-2-methylmalate dehydratase small subunit: leuD (SPYCA_0673), leuD (SPYCA_2834). Then: (2R,3S)-3-Isopropylmalate <=> 2-Isopropylmaleate + H2O (R04001, EC 4.2.1.33). Catalysed by 3-isopropylmalate/(R)-2-methylmalate dehydratase large subunit: leuC, SPYCA_2832; 3-isopropylmalate/(R)-2-methylmalate dehydratase small subunit: leuD.
3. (2R,3S)-3-Isopropylmalate => 4-Methyl-2-oxopentanoate. (2R,3S)-3-Isopropylmalate + NAD+ <=> (2S)-2-Isopropyl-3-oxosuccinate + NADH + H+ (R04426, EC 1.1.1.85). Catalysed by 3-isopropylmalate dehydrogenase: leuB (SPYCA_1573). Then: 4-Methyl-2-oxopentanoate + CO2 <=> (2S)-2-Isopropyl-3-oxosuccinate (R01652). Non-enzymatic.

[Ectoine biosynthesis, aspartate => ectoine (module M00033, complete in this genome)]
1. L-Aspartate => 4-Phospho-L-aspartate. ATP + L-Aspartate <=> ADP + 4-Phospho-L-aspartate (R00480, EC 2.7.2.4). Catalysed by aspartate kinase: SPYCA_2987.
2. 4-Phospho-L-aspartate => L-Aspartate 4-semialdehyde. L-Aspartate 4-semialdehyde + Orthophosphate + NADP+ <=> 4-Phospho-L-aspartate + NADPH + H+ (R02291, EC 1.2.1.11). Catalysed by aspartate-semialdehyde dehydrogenase: asd (SPYCA_3416).
3. L-Aspartate 4-semialdehyde => L-2,4-Diaminobutanoate. L-Glutamate + L-Aspartate 4-semialdehyde <=> 2-Oxoglutarate + L-2,4-Diaminobutanoate (R06977, EC 2.6.1.76). Catalysed by diaminobutyrate-2-oxoglutarate transaminase: SPYCA_2990.
4. L-2,4-Diaminobutanoate => N(gamma)-Acetyldiaminobutyrate. L-2,4-Diaminobutanoate + Acetyl-CoA <=> N(gamma)-Acetyldiaminobutyrate + CoA (R06978, EC 2.3.1.178). Catalysed by L-2,4-diaminobutyric acid acetyltransferase: SPYCA_2991.
5. N(gamma)-Acetyldiaminobutyrate => Ectoine. N(gamma)-Acetyldiaminobutyrate <=> H2O + Ectoine (R06979, EC 4.2.1.108). Catalysed by L-ectoine synthase: ectC (SPYCA_2989).

[Isoleucine biosynthesis, pyruvate => 2-oxobutanoate (module M00535, partly present)]
1. Pyruvate => (R)-2-Methylmalate. Reaction R07399.
2. (R)-2-Methylmalate => 2-Methylmaleate. (R)-2-Methylmalate <=> 2-Methylmaleate + H2O (R03896, EC 4.2.1.35). Catalysed by 3-isopropylmalate/(R)-2-methylmalate dehydratase large subunit: leuC, SPYCA_2832; 3-isopropylmalate/(R)-2-methylmalate dehydratase small subunit: leuD.
3. 2-Methylmaleate => D-erythro-3-Methylmalate. 2-Methylmaleate + H2O <=> D-erythro-3-Methylmalate (R03898, EC 4.2.1.35). Catalysed by 3-isopropylmalate/(R)-2-methylmalate dehydratase large subunit: leuC, SPYCA_2832; 3-isopropylmalate/(R)-2-methylmalate dehydratase small subunit: leuD.
4. D-erythro-3-Methylmalate => 2-Oxobutanoate. 2-Oxobutanoate + CO2 + NADH + H+ <=> D-erythro-3-Methylmalate + NAD+ (R00994, EC 1.1.1.85). Catalysed by 3-isopropylmalate dehydrogenase: leuB.

[Further reactions]
Links 2-Oxoglutarate + L-Phenylalanine and L-Glutamate + Phenylpyruvate. L-Phenylalanine + 2-Oxoglutarate <=> Phenylpyruvate + L-Glutamate (R00694, EC 2.6.1.1). Catalysed by aspartate aminotransferase: SPYCA_0230.
Links 2-Oxoglutarate + L-Tyrosine and L-Glutamate + 3-(4-Hydroxyphenyl)pyruvate. L-Tyrosine + 2-Oxoglutarate <=> 3-(4-Hydroxyphenyl)pyruvate + L-Glutamate (R00734, EC 2.6.1.1). Catalysed by aspartate aminotransferase: SPYCA_0230.
2-Oxoglutarate => Succinyl-CoA. 2 Reduced ferredoxin + Succinyl-CoA + CO2 + 2 H+ <=> 2 Oxidized ferredoxin + 2-Oxoglutarate + CoA (R01197, EC 1.2.7.11, 1.2.7.3). Catalysed by 2-oxoglutarate/2-oxoacid ferredoxin oxidoreductase subunit alpha: SPYCA_1423; 2-oxoglutarate/2-oxoacid ferredoxin oxidoreductase subunit beta: SPYCA_1422.
2-Oxoglutarate => Succinyl-CoA. 2-Oxoglutarate + CoA + NAD+ <=> Succinyl-CoA + CO2 + NADH + H+ (R08549, EC 1.2.1.105). Catalysed by 2-oxoglutarate dehydrogenase E1 component: sucA (SPYCA_0114); 2-oxoglutarate dehydrogenase E2 component (dihydrolipoamide succinyltransferase): SPYCA_0115.
2-Oxoadipate => Glutaryl-CoA. 2-Oxoadipate + CoA + NAD+ <=> Glutaryl-CoA + CO2 + NADH + H+ (R01933, EC 1.2.1.-). Catalysed by 2-oxoglutarate dehydrogenase E2 component (dihydrolipoamide succinyltransferase): SPYCA_0115.
Pyruvate => Acetyl-CoA. Pyruvate + CoA + NAD+ <=> Acetyl-CoA + CO2 + NADH + H+ (R00209, EC 1.2.1.104). Catalysed by pyruvate dehydrogenase E1 component subunit alpha: SPYCA_0855; pyruvate dehydrogenase E1 component subunit beta: pdhB (SPYCA_0856); pyruvate dehydrogenase E2 component (dihydrolipoyllysine-residue acetyltransferase): SPYCA_1142.
Pyruvate => Acetyl-CoA. 2 Reduced ferredoxin + Acetyl-CoA + CO2 + 2 H+ <=> 2 Oxidized ferredoxin + Pyruvate + CoA (R01196, EC 1.2.7.11). Catalysed by 2-oxoglutarate/2-oxoacid ferredoxin oxidoreductase subunit alpha: SPYCA_1423; 2-oxoglutarate/2-oxoacid ferredoxin oxidoreductase subunit beta: SPYCA_1422.
3-Methyl-2-oxobutanoic acid => 2-Methylpropanoyl-CoA. 3-Methyl-2-oxobutanoic acid + CoA + NAD+ <=> 2-Methylpropanoyl-CoA + CO2 + NADH + H+ (R01210, EC 1.2.1.25). Catalysed by 2-oxoisovalerate dehydrogenase E1 component subunit alpha: SPYCA_1256; 2-oxoisovalerate dehydrogenase E1 component subunit beta: SPYCA_1255; 2-oxoisovalerate dehydrogenase E2 component (dihydrolipoyl transacylase): SPYCA_1254; 2-oxoisovalerate dehydrogenase E1 component: SPYCA_2977.
2-Oxobutanoate <=> (S)-2-Aminobutanoate. (S)-2-Aminobutanoate + 2-Oxoglutarate <=> 2-Oxobutanoate + L-Glutamate (R10991, EC 2.6.1.42). Catalysed by branched-chain amino acid aminotransferase: ilvE2.
(S)-3-Methyl-2-oxopentanoic acid => (S)-2-Methylbutanoyl-CoA. (S)-3-Methyl-2-oxopentanoic acid + CoA + NAD+ <=> (S)-2-Methylbutanoyl-CoA + CO2 + NADH + H+ (R03171, EC 1.2.1.25). Catalysed by 2-oxoisovalerate dehydrogenase E1 component subunit alpha: SPYCA_1256; 2-oxoisovalerate dehydrogenase E1 component subunit beta: SPYCA_1255; 2-oxoisovalerate dehydrogenase E2 component (dihydrolipoyl transacylase): SPYCA_1254; 2-oxoisovalerate dehydrogenase E1 component: SPYCA_2977.
Oxaloacetate <=> L-Aspartate. L-Aspartate + 2-Oxoglutarate <=> Oxaloacetate + L-Glutamate (R00355, EC 2.6.1.1). Catalysed by aspartate aminotransferase: SPYCA_0230.
alpha-Isopropylmalate => (2R,3S)-3-Isopropylmalate. (2R,3S)-3-Isopropylmalate <=> alpha-Isopropylmalate (R10170, EC 4.2.1.33). Catalysed by 3-isopropylmalate/(R)-2-methylmalate dehydratase large subunit: leuC, SPYCA_2832; 3-isopropylmalate/(R)-2-methylmalate dehydratase small subunit: leuD.
(2R,3S)-3-Isopropylmalate => 4-Methyl-2-oxopentanoate. (2R,3S)-3-Isopropylmalate + NAD+ <=> 4-Methyl-2-oxopentanoate + CO2 + NADH + H+ (R10052, EC 1.1.1.85). Catalysed by 3-isopropylmalate dehydrogenase: leuB.
4-Methyl-2-oxopentanoate <=> L-Leucine. L-Leucine + 2-Oxoglutarate <=> 4-Methyl-2-oxopentanoate + L-Glutamate (R01090, EC 2.6.1.42). Catalysed by branched-chain amino acid aminotransferase: ilvE2.
4-Methyl-2-oxopentanoate => 3-Methylbutanoyl-CoA. 4-Methyl-2-oxopentanoate + CoA + NAD+ <=> 3-Methylbutanoyl-CoA + CO2 + NADH + H+ (R01651, EC 1.2.1.25). Catalysed by 2-oxoisovalerate dehydrogenase E1 component subunit alpha: SPYCA_1256; 2-oxoisovalerate dehydrogenase E1 component subunit beta: SPYCA_1255; 2-oxoisovalerate dehydrogenase E2 component (dihydrolipoyl transacylase): SPYCA_1254; 2-oxoisovalerate dehydrogenase E1 component: SPYCA_2977.
2-(2'-Methylthio)ethylmalic acid <=> 3-(2'-Methylthio)ethylmalic acid (R08620, EC 4.2.1.170). Catalysed by 3-isopropylmalate/(R)-2-methylmalate dehydratase large subunit: leuC, SPYCA_2832.
Links 2-Oxo-5-methylthiopentanoic acid and Homomethionine. 2-Oxo-5-methylthiopentanoic acid + L-Amino acid <=> Homomethionine + 2-Oxo acid (R08622, EC 2.6.1.-). Catalysed by branched-chain amino acid aminotransferase: ilvE2.
2-(3'-Methylthio)propylmalic acid <=> 3-(3'-Methylthio)propylmalic acid (R08624, EC 4.2.1.170). Catalysed by 3-isopropylmalate/(R)-2-methylmalate dehydratase large subunit: leuC, SPYCA_2832.
Links 2-Oxo-6-methylthiohexanoic acid and Dihomomethionine. 2-Oxo-6-methylthiohexanoic acid + L-Amino acid <=> Dihomomethionine + 2-Oxo acid (R08626, EC 2.6.1.-). Catalysed by branched-chain amino acid aminotransferase: ilvE2.
2-(4'-Methylthio)butylmalic acid <=> 3-(4'-Methylthio)butylmalic acid (R08628, EC 4.2.1.170). Catalysed by 3-isopropylmalate/(R)-2-methylmalate dehydratase large subunit: leuC, SPYCA_2832.
2-(5'-Methylthio)pentylmalic acid <=> 3-(5'-Methylthio)pentylmalic acid (R08634, EC 4.2.1.170). Catalysed by 3-isopropylmalate/(R)-2-methylmalate dehydratase large subunit: leuC, SPYCA_2832.
2-(6'-Methylthio)hexylmalic acid <=> 3-(6'-Methylthio)hexylmalic acid (R08641, EC 4.2.1.170). Catalysed by 3-isopropylmalate/(R)-2-methylmalate dehydratase large subunit: leuC, SPYCA_2832.
2-(7'-Methylthio)heptylmalic acid <=> 3-(7'-Methylthio)heptylmalic acid (R08645, EC 4.2.1.170). Catalysed by 3-isopropylmalate/(R)-2-methylmalate dehydratase large subunit: leuC, SPYCA_2832.

[Modules complete in this genome]
Valine/isoleucine biosynthesis, pyruvate => valine / 2-oxobutanoate => isoleucine (M00019)
Ornithine biosynthesis, glutamate => ornithine (M00028)
Ectoine biosynthesis, aspartate => ectoine (M00033)
Citrate cycle, first carbon oxidation, oxaloacetate => 2-oxoglutarate (M00010)
Citrate cycle, second carbon oxidation, 2-oxoglutarate => oxaloacetate (M00011)
Leucine biosynthesis, 2-oxoisovalerate => 2-oxoisocaproate (M00432)
